filtered-Reactions.tbl (DriesClose/Validation-PaRMMoSaHN): glycogen degradation II
Organism: an organism or community that the file does not name
12 reactions and 7 genes.

- Ribose 1-phosphate <=> ribose-5-phosphate in the cytosol. D-Ribose 1,5-phosphomutase (EC 5.4.2.7, 2.7.5.6), encoded by OCPOBL_01115 or OCPOBL_11070 or OCPOBL_15870 or OCPOBL_27565.
- alpha-D-Hexose 1-phosphate <=> alpha-D-Hexose 6-phosphate in the cytosol. alpha-D-Hexose 1-phosphate 1,6-phosphomutase (EC 5.4.2.2, 2.7.5.1), encoded by OCPOBL_27565.
- Phosphate + Starch => Glucose-1-phosphate + Amylose in the cytosol. 1,4-alpha-D-Glucan:orthophosphate alpha-D-glucosyltransferase (EC 2.4.1.1), encoded by OCPOBL_18575.
- Glucose-1-phosphate <=> D-glucose-6-phosphate in the cytosol. alpha-D-Glucose 1-phosphate 1,6-phosphomutase (EC 5.4.2.2, 2.7.5.1), encoded by OCPOBL_27565.
- Phosphate + branching glycogen <=> Glucose-1-phosphate + glycogen(n-1)branch in the cytosol. glycogen phosphorylase (EC 2.4.1.1), encoded by OCPOBL_18575.
- Glucose-1-phosphate <=> beta-D-Glucose 6-phosphate in the cytosol. alpha-D-glucose 1,6-phosphomutase (EC 5.4.2.2, 2.7.5.1), encoded by OCPOBL_27565.
- Maltose + Amylotriose <=> D-Glucose + Maltotetraose in the cytosol. Amylomaltase (maltotriose) (EC 2.4.1.25, 2.4.1.3), encoded by OCPOBL_01480 or OCPOBL_12160.
- Maltose + Maltotetraose <=> D-Glucose + Maltopentaose in the cytosol. Amylomaltase (maltotetraose) (EC 2.4.1.25, 2.4.1.3), encoded by OCPOBL_01480 or OCPOBL_12160.
- Maltose + Maltopentaose <=> D-Glucose + Maltohexaose in the cytosol. Amylomaltase (maltopentaose) (EC 2.4.1.25, 2.4.1.3), encoded by OCPOBL_01480 or OCPOBL_12160.
- Maltose + Maltohexaose <=> D-Glucose + Maltoheptaose in the cytosol. Amylomaltase (maltohexaose) (EC 2.4.1.25, 2.4.1.3), encoded by OCPOBL_01480 or OCPOBL_12160.
- Ribose 1-phosphate <=> alpha-D-Ribose 5-phosphate in the cytosol. D-Ribose 1,5-phosphomutase (EC 5.4.2.7, 2.7.5.6), encoded by OCPOBL_01115 or OCPOBL_11070 or OCPOBL_15870 or OCPOBL_27565.
- Phosphate + Dextrin => Glucose-1-phosphate + Amylose in the cytosol. R06185 (EC 2.4.1.1), encoded by OCPOBL_18575.